Path2Models BMID000000140396: Selenocompound metabolism
Organism: Desulfovibrio desulfuricans ND132
8 reactions and 12 genes.
The model assigns no subsystems; reactions are grouped by the KEGG pathway of their KEGG reaction, so a group may be only a fragment of its pathway. Arrows are two-way because the pipeline did not curate directions.

1. Hydrogen selenide:NADP+ oxidoreductase, EC 1.8.1.2, 1.8.1.9
   2 H(+) + 3 H2O + 3 NADP(+) + hydrogen selenide <=> 5 H(+) + selenous acid + 3 NADPH  (intracellular)
   Genes: DND132_0265 or DND132_0681 or DND132_1556

2. R09367
   H(+) + selenous acid + 4 glutathione <=> glutathione disulfide(2-) + 3 H2O + selenodiglutathione(2-)  (intracellular)

3. ATP:selenide, water phosphotransferase, EC 2.7.9.3
   H2O + ATP + hydrogen selenide <=> H(+) + selenophosphate + AMP + phosphate  (intracellular)
   Genes: DND132_2505 or MetaCyc_GH21_2550_MONOMER

4. selenophosphate:L-seryl-tRNASec selenium transferase, EC 2.9.1.1
   H(+) + phosphate + L-selenocysteinyl-tRNA(Sec) <=> selenophosphate + L-seryl-tRNA(Sec)  (intracellular)
   Genes: DND132_0952 or MetaCyc_GH21_982_MONOMER

5. ATP:selenate adenylyltransferase, EC 2.7.7.4
   2 H(+) + selenic acid + ATP <=> 2 H(+) + diphosphate(3-) + adenosine 5'-phosphoselenate  (intracellular)
   Genes: DND132_0082 or DND132_2642 or MetaCyc_GH21_2688_MONOMER

6. Selenomethionine:tRNAMet ligase (AMP-forming), EC 6.1.1.10
   diphosphate(3-) + AMP + Sem-tRNA(Met) <=> L-selenomethionine + ATP + tRNA(Met)  (intracellular)
   Genes: DND132_0940

7. 5-methyltetrahydropteroyltri-L-glutamate:L-selenohomocysteine Se-methyltransferase, EC 2.1.1.13, 2.1.1.14
   5 H(+) + L-selenomethionine + tetrahydropteroyltri-L-glutamate(4-) <=> 5 H(+) + selenohomocysteine + 5-methyltetrahydropteroyltri-L-glutamate(4-)  (intracellular)
   Genes: DND132_2001

8. methaneselenol:NADP+ oxidoreductase, EC 1.8.1.9
   2 H2O + 2 NADP(+) + methylselenol <=> 2 H(+) + Methylselenic acid + 2 NADPH  (intracellular)
   Genes: DND132_0265 or DND132_0681 or DND132_1556